One subsystem of (bigg2-saur)-(iSB619).seqplus (SystemsBioinformatics/metadraft), a genome-scale metabolic model of an organism or community that the file does not name: 3 reactions and 4 genes.

reaction | equation | compartment | EC | gene rule | PMID
6-phospho-beta-galactosidase | H2O + Lactose-6-phosphate → D-Glucose + D-Galactose 6-phosphate | cytosol | - | SA_RS11465 | -
Galactose-6-phosphate isomerase | D-Galactose 6-phosphate ⇌ D-Tagatose 6-phosphate | cytosol | - | SA_RS11490 and SA_RS11495 | -
Raffinose hydrolyzing enzyme | H2O + Raffinose → D-Fructose + Melibiose | cytosol | 3.2.1.26 | SA_RS10600 | -

Subsystem: Galactose metabolism